Cardiolipin Biosynthesis CL(14:0/16:1(9Z)/20:0/20:3(8Z,11Z,14Z)) (SMP0082971, PW083989)

Organism: Caenorhabditis elegans
Category: Metabolic

Summary:
Cardiolipin (CL) is an important component of the inner mitochondrial membrane where it constitutes about 20% of the total lipid composition. It is essential for the optimal function of numerous enzymes that are involved in mitochondrial energy metabolism (Wikipedia). Cardiolipin biosynthesis occurs mainly in the mitochondria, but there also exists an alternative synthesis route for CDP-diacylglycerol that takes place in the endoplasmic reticulum. This second route may supplement this pathway. All membrane-localized enzymes are coloured dark green in the image. First, dihydroxyacetone phosphate (or glycerone phosphate) from glycolysis is used by the cytosolic enzyme glycerol-3-phosphate dehydrogenase [NAD(+)] to synthesize sn-glycerol 3-phosphate. Second, the mitochondrial outer membrane enzyme glycerol-3-phosphate acyltransferase esterifies an acyl-group to the sn-1 position of sn-glycerol 3-phosphate to form 1-acyl-sn-glycerol 3-phosphate (lysophosphatidic acid or LPA). Third, the enzyme 1-acyl-sn-glycerol-3-phosphate acyltransferase converts LPA into phosphatidic acid (PA or 1,2-diacyl-sn-glycerol 3-phosphate) by esterifying an acyl-group to the sn-2 position of the glycerol backbone. PA is then transferred to the inner mitochondrial membrane to continue cardiolipin synthesis. Fourth, magnesium-dependent phosphatidate cytidylyltransferase catalyzes the conversion of PA into CDP-diacylglycerol. Fifth, CDP-diacylglycerol--glycerol-3-phosphate 3-phosphatidyltransferase synthesizes phosphatidylglycerophosphate (PGP). Sixth, phosphatidylglycerophosphatase and protein-tyrosine phosphatase dephosphorylates PGP to form phosphatidylglycerol (PG). Last, cardiolipin synthase catalyzes the synthesis of cardiolipin by transferring a phosphatidyl group from a second CDP-diacylglycerol to PG.

Reactions and transport:
1. NADH + Dihydroxyacetone phosphate + Hydrogen Ion => NAD + Glycerol 3-phosphate; catalyst: Glycerol-3-phosphate dehydrogenase [NAD(+)], cytoplasmic (gpdh-2)
2. Tetradecanoyl-CoA + Glycerol 3-phosphate => Coenzyme A + LPA(14:0/0:0); catalyst: Probable glycerol-3-phosphate acyltransferase, mitochondrial (acl-6)
3. LPA(14:0/0:0) + Palmitoleyl-CoA => Coenzyme A + PA(14:0/16:1(9Z)); catalyst: Putative 1-acyl-sn-glycerol-3-phosphate acyltransferase acl-1 (acl-1)
4. Transport: PA(14:0/16:1(9Z)) [Mitochondrial Outer Membrane] => PA(14:0/16:1(9Z)) [Mitochondrial Inner Membrane]
5. Cytidine triphosphate + PA(14:0/16:1(9Z)) => CDP-DG(14:0/16:1(9Z)) + Pyrophosphate; catalyst: Phosphatidate cytidylyltransferase (cdgs-1); EC 2.7.7.41
6. CDP-DG(14:0/16:1(9Z)) + Glycerol 3-phosphate => Cytidine monophosphate + PGP(14:0/16:1(9Z)); catalyst: CDP-diacylglycerol--glycerol-3-phosphate 3-phosphatidyltransferase (pgs-1); EC 2.7.8.5
7. Water + PGP(14:0/16:1(9Z)) => PG(14:0/16:1(9Z)) + Phosphate; catalyst: Uncharacterized protein (F13D11.3)
8. PG(14:0/16:1(9Z)) + CDP-DG(20:0/20:3(8Z,11Z,14Z)) => Cytidine monophosphate + CL(14:0/16:1(9Z)/20:0/20:3(8Z,11Z,14Z)); catalyst: Probable cardiolipin synthase (CMP-forming) (crls-1)

Linked pathways:
Glycolysis via Dihydroxyacetone phosphate

Proteins:
Probable glycerol-3-phosphate dehydrogenase 2 (gpdh-2, P34517); Probable cardiolipin synthase (CMP-forming) (crls-1, O01916); Uncharacterized protein (F13D11.3, Q19388); CDP-diacylglycerol--glycerol-3-phosphate 3-phosphatidyltransferase (pgs-1, Q9BL79); Phosphatidate cytidylyltransferase (cdgs-1, P53439); Putative 1-acyl-sn-glycerol-3-phosphate acyltransferase acl-1 (acl-1, Q93841); Probable glycerol-3-phosphate acyltransferase, mitochondrial (acl-6, Q22949)

Metabolites:
CDP-DG(14:0/16:1(9Z)); CDP-DG(20:0/20:3(8Z,11Z,14Z)); CL(14:0/16:1(9Z)/20:0/20:3(8Z,11Z,14Z)); Coenzyme A; Cytidine monophosphate; Cytidine triphosphate; Dihydroxyacetone phosphate; Glycerol 3-phosphate; Hydrogen Ion; LPA(14:0/0:0); NAD; NADH; PA(14:0/16:1(9Z)); PG(14:0/16:1(9Z)); PGP(14:0/16:1(9Z)); Palmitoleyl-CoA; Phosphate; Pyrophosphate; Tetradecanoyl-CoA; Water